Gut microbiome atlas model msp_0593: Benzoate degradation
Organism: Bacteroidales bacterium CIM:MAG 858 (metagenomic species pangenome msp_0593)
3 reactions.
The model file names no subsystems; reactions are grouped by the subsystem or pathway that their identifiers have in BiGG, VMH, KEGG or MetaCyc, so a group may be only a fragment of its pathway.

1. 2-hydroxymuconic semi-aldehyde, EC 3.7.1.9
   H2O + 2-Hydroxymuconic semialdehyde → Formate + H+ + Oxopent-4-enoate  (cytosol)

2. 4-Carboxymuconolactone carboxy-lyase, EC 4.1.1.44
   H+ + 4-Carboxymuconolactone ⇌ CO2 + 3-oxoadipate-enol-lactone  (cytosol)

3. 4-Carboxymethylbut-3-en-4-olide enol-lactonohydrolase, EC 3.1.1.24
   H2O + 3-oxoadipate-enol-lactone → H+ + 3-Oxoadipate  (cytosol)